One subsystem of KBase model GCF_000179395.2, a genome-scale metabolic model of Corynebacterium variabile DSM 44702: 3 reactions and 5 genes.
The model file names no subsystems; reactions are grouped by the subsystem or pathway that their identifiers have in BiGG, VMH, KEGG or MetaCyc, so a group may be only a fragment of its pathway.

1. ATP:D-xylulose 5-phosphotransferase, EC 2.7.1.17
   ATP + D-Lyxulose <=> ADP + H+ + D-Xylulose5-phosphate  (cytosol)
   Genes: CVAR_RS08860

2. UTP:alpha-D-glucose-1-phosphate uridylyltransferase, EC 2.7.7.9
   UTP + Glucose-1-phosphate <=> PPi + UDP-glucose  (cytosol)
   Genes: CVAR_RS10820

3. L-Arabitol:NADP+ 1-oxidoreductase, EC 1.1.1.21
   NADP + L-Lyxitol <=> NADPH + H+ + L-Arabinose  (cytosol)
   Genes: CVAR_RS03420 and CVAR_RS12940 and CVAR_RS01460

Genes: CVAR_RS08860, CVAR_RS10820, CVAR_RS03420, CVAR_RS12940, CVAR_RS01460

Subsystem: Pentose and glucuronate interconversions